AGORA 1.03 Campylobacter gracilis RM3268: genome-scale metabolic model of Campylobacter gracilis RM3268
AGORA reconstructs the metabolism of human gut microbes semi-automatically (Magnusdottir et al. 2017, PMID 27893703).

The model has 969 reactions, 896 metabolites and 550 genes. Metabolites by compartment: cytosol 808, extracellular space 88.

Subsystems (reactions, genes):
- Glycerophospholipid metabolism: 130, 12
- Fatty acid synthesis: 109, 7
- Transport, extracellular: 94, 30
- Exchange/demand reaction: 91, 97
- Nucleotide interconversion: 56, 22
- Lipopolysaccharide biosynthesis: 30, 10
- Folate metabolism: 28, 17
- Cell wall biosynthesis: 24, 18
- Valine, leucine, and isoleucine metabolism: 22, 13
- Peptide metabolism: 18, 6
- Arginine and proline metabolism: 17, 14
- Citric acid cycle: 16, 23
- Methionine and cysteine metabolism: 15, 12
- Glycolysis/gluconeogenesis: 15, 14
- Vitamin B2 metabolism: 14, 15
- Terpenoid backbone biosynthesis: 14, 8
- Glycine, serine, alanine, and threonine metabolism: 12, 15
- Pyrimidine synthesis: 12, 14
- Histidine metabolism: 12, 14
- CoA synthesis: 11, 10
- Purine synthesis: 11, 11
- Phenylalanine metabolism: 11, 12
- NAD metabolism: 11, 7
- Lysine metabolism: 9, 6
- Ubiquinone and other terpenoid-quinone biosynthesis: 9, 3
- Tryptophan metabolism: 9, 7
- Vitamin B12 metabolism: 8, 2
- Pyruvate metabolism: 8, 10
- Thiamine metabolism: 8, 7
- Alanine and aspartate metabolism: 8, 9
- Reactions with no subsystem: 8, 31
- Aminosugar metabolism: 8, 7
- Heme synthesis: 8, 7
- Pentose phosphate pathway: 8, 6
- Vitamin B6 metabolism: 7, 9
- Pyrimidine catabolism: 7, 3
- Propanoate metabolism: 6, 5
- Nitrogen metabolism: 6, 17
- Sulfur metabolism: 6, 12
- Urea cycle: 5, 5
- Glutamate metabolism: 5, 5
- Fructose and mannose metabolism: 5, 6
- Glyoxylate and dicarboxylate metabolism: 5, 8
- Purine catabolism: 4, 3
- Pentose and glucuronate interconversions: 4, 5
- Nucleotide salvage pathway: 4, 3
- Biotin metabolism: 4, 4
- Cholesterol metabolism: 4, 3
- Tyrosine metabolism: 4, 4
- Galactose metabolism: 3, 3
- Tetrahydrobiopterin metabolism: 3, 3
- ROS detoxification: 3, 5
- beta-Alanine metabolism: 2, 2
- Fatty acid oxidation: 2, 3
- Nucleotide sugar metabolism: 2, 0
- tRNA Charging: 2, 2
- Miscellaneous: 2, 2
- Others: 2, 2
- Aminobenzoate degradation: 1, 1
- Glutathione metabolism: 1, 6
- Starch and sucrose metabolism: 1, 1
- Taurine and hypotaurine metabolism: 1, 1
- Oxidative phosphorylation: 1, 1
- Carbon fixation in photosynthetic organisms: 1, 1
- Selenoamino acid metabolism: 1, 1
- Unassigned: 1, 2

Biomass reaction biomass316: 0.0030965 10-Formyltetrahydrofolate + 0.0030965 2-Demethylmenaquinone 8 + 0.0030965 5-Methyltetrahydrofolate + 0.0030965 acyl carrier protein + 0.025011 Peptidoglycan polymer (n subunits) + 0.0030965 Adenosylcobalamin + 0.42793 L-alanine + 0.0030965 S-Adenosyl-L-methionine + 0.2467 L-argininium(1+) + 0.20083 L-asparagine + 0.20083 L-aspartate(1-) + 40.1102 ATP + 0.0030965 calcium(2+) + 0.0030965 Chloride + 0.010648 cardiolipin (tetraoctadecanoyl, n-C18:0) + 0.010648 cardiolipin (14-methyl-hexadecanoyl, anteiso-C17) + 0.010648 cardiolipin (15-methyl-hexadecanoyl, iso-C17) + 0.0030965 Coenzyme A + 0.0030965 Co2+ + 0.025011 core oligosaccharide lipid A + 0.084104 CTP + 0.0030965 Cu2+ + 0.076146 L-cysteine + 0.017106 dATP + 0.014937 dCTP + 0.014937 dGTP + DNA replication + 0.017106 dTTP + 0.0030965 Flavin adenine dinucleotide oxidized + 0.0030965 Fe2+ + 0.0030965 Fe3+ + 0.21909 L-glutamine + 0.21909 L-glutamate(1-) + 0.50987 Glycine + 0.0030965 Reduced glutathione + 0.13541 GTP + 35.5403 Water + 0.079264 L-histidine + 0.2418 L-isoleucine + 0.0030965 potassium + 0.37539 L-leucine + 0.28544 L-lysinium(1+) + 0.1278 L-methionine + 0.0030965 magnesium + 0.0030965 Mn2+ + 0.0030965 Menaquinone 8 + 0.0030965 Nicotinamide adenine dinucleotide + 0.0030965 Nicotinamide adenine dinucleotide phosphate + 0.010648 phosphatidylethanolamine (dioctadecanoyl, n-C18:0) + 0.010648 Phosphatidylethanolamine (14-methyl-hexadecanoyl, anteiso-C17) + 0.010648 Phosphatidylethanolamine (15-methyl-hexadecanoyl, iso-C17) + 0.010648 Phosphatidylglycerol (dioctadecanoyl, n-C18:0) + 0.010648 Phosphatidylglycerol (14-methyl-hexadecanoyl, anteiso-C17) + 0.010648 Phosphatidylglycerol (15-methyl-hexadecanoyl, iso-C17) + 0.15452 L-phenylalanine + 0.0030965 Protoheme + 0.18435 L-proline + Protein biosynthesis + 0.0030965 Putrescine + 0.0030965 Pyridoxal 5-phosphate + 0.0030965 Ubiquinone-8 + 0.0030965 Riboflavin + RNA transcription + 0.17946 L-serine + 0.0030965 Siroheme + 0.0030965 sulfate + 0.0030965 Spermidine + 0.0030965 5,6,7,8-Tetrahydrofolate + 0.0030965 Thiamine diphosphate + 0.21107 L-threonine + 0.047202 L-tryptophan + 0.12068 L-tyrosine + 0.025011 Undecaprenyl diphosphate + 0.090832 UTP + 0.35223 L-valine + 0.0030965 Zinc => 0.025011 Peptidoglycan polymer (n-1 subunits) + 40 ADP + 0.0030965 apoprotein + Produced biomass + 0.0030965 Cobinamide + 0.0030965 5,6-Dimethylbenzimidazole + 40 proton + 39.9969 hydrogenphosphate + 0.4846 Diphosphate